A KEGG organism pathway
Organism: Achromobacter sp. AONIH1 (Prokaryotes > Bacteria > Betaproteobacteria > Achromobacter)
Genes are placed on KEGG's reference pathway by orthology. The organism may not use every step.

## Reaction sequence 1
1. Phosphatidate => CDP-diacylglycerol. CTP + Phosphatidate <=> Diphosphate + CDP-diacylglycerol (R01799, EC 2.7.7.41). Catalysed by phosphatidate cytidylyltransferase: C2U31_18315.
2. CDP-diacylglycerol => Phosphatidylserine. CDP-diacylglycerol + L-Serine <=> CMP + Phosphatidylserine (R01800, EC 2.7.8.8). Catalysed by CDP-diacylglycerol---serine O-phosphatidyltransferase: pssA (C2U31_11615).
3. Phosphatidylserine => Phosphatidylethanolamine. Phosphatidylserine <=> Phosphatidylethanolamine + CO2 (R02055, EC 4.1.1.65). Catalysed by phosphatidylserine decarboxylase: psd (C2U31_19035).

## Further reactions
* 1,2-Diacyl-sn-glycerol => Phosphatidate. ATP + 1,2-Diacyl-sn-glycerol <=> ADP + Phosphatidate (R02240, EC 2.7.1.107). Catalysed by diacylglycerol kinase (ATP): C2U31_30290.
* Phosphatidylcholine => Choline phosphate + 1,2-Diacyl-sn-glycerol. Phosphatidylcholine + H2O <=> 1,2-Diacyl-sn-glycerol + Choline phosphate (R01312, EC 3.1.4.3). Catalysed by phospholipase C: C2U31_12600, C2U31_17745, C2U31_15710.
* sn-Glycero-3-phosphocholine => sn-Glycerol 3-phosphate + Choline. sn-Glycero-3-phosphocholine + H2O <=> Choline + sn-Glycerol 3-phosphate (R01030, EC 3.1.4.46). Catalysed by glycerophosphoryl diester phosphodiesterase: C2U31_21170.
* sn-Glycerol 3-phosphate <=> Glycerone phosphate. sn-Glycerol 3-phosphate + NAD+ <=> Glycerone phosphate + NADH + H+ (R00842, EC 1.1.1.94). Catalysed by glycerol-3-phosphate dehydrogenase (NAD(P)+): C2U31_02705.
* 1-Acyl-sn-glycerol 3-phosphate => Phosphatidate. Phosphatidate + CoA <=> 1-Acyl-sn-glycerol 3-phosphate + Acyl-CoA (R02241, EC 2.3.1.51). Catalysed by 1-acyl-sn-glycerol-3-phosphate acyltransferase: C2U31_07785, C2U31_09095.
* sn-Glycerol 3-phosphate <=> Glycerone phosphate. sn-Glycerol 3-phosphate + NADP+ <=> Glycerone phosphate + NADPH + H+ (R00844, EC 1.1.1.94). Catalysed by glycerol-3-phosphate dehydrogenase (NAD(P)+): C2U31_02705.
* sn-Glycerol 3-phosphate <=> Glycerone phosphate. sn-Glycerol 3-phosphate + FAD <=> Glycerone phosphate + FADH2 (R00848, EC 1.1.5.3). Catalysed by glycerol-3-phosphate dehydrogenase: C2U31_21500.
* sn-Glycerol 3-phosphate => 1-Acyl-sn-glycerol 3-phosphate. Acyl phosphate + sn-Glycerol 3-phosphate <=> 1-Acyl-sn-glycerol 3-phosphate + Orthophosphate (R12241, EC 2.3.1.275). Catalysed by acyl phosphate:glycerol-3-phosphate acyltransferase: C2U31_21255.
* Phosphatidylethanolamine => Ethanolamine phosphate + 1,2-Diacyl-sn-glycerol. Phosphatidylethanolamine + H2O <=> 1,2-Diacyl-sn-glycerol + Ethanolamine phosphate (R02052, EC 3.1.4.3). Catalysed by phospholipase C: C2U31_12600, C2U31_17745, C2U31_15710.
* sn-Glycero-3-phosphoethanolamine => Ethanolamine + sn-Glycerol 3-phosphate. sn-Glycero-3-phosphoethanolamine + H2O <=> Ethanolamine + sn-Glycerol 3-phosphate (R01470, EC 3.1.4.46). Catalysed by glycerophosphoryl diester phosphodiesterase: C2U31_21170.
* CDP-diacylglycerol => Phosphatidylglycerophosphate. CDP-diacylglycerol + sn-Glycerol 3-phosphate <=> CMP + Phosphatidylglycerophosphate (R01801, EC 2.7.8.5). Catalysed by CDP-diacylglycerol---glycerol-3-phosphate 3-phosphatidyltransferase: pgsA (C2U31_16230).
* Phosphatidylglycerophosphate => Phosphatidylglycerol. Phosphatidylglycerophosphate + H2O <=> Phosphatidylglycerol + Orthophosphate (R02029, EC 3.1.3.27). Catalysed by phosphatidylglycerophosphatase A: C2U31_30310.
* Phosphatidylglycerol => 1,2-Diacyl-sn-glycerol + 1,2-Diacyl-sn-glycerol. Phosphatidylglycerol + H2O <=> 1,2-Diacyl-sn-glycerol + sn-Glycerol 3-phosphate (R02027, EC 3.1.4.3). Catalysed by phospholipase C: C2U31_12600, C2U31_17745, C2U31_15710.
* CDP-diacylglycerol + Phosphatidylglycerol => Cardiolipin. Phosphatidylglycerol + CDP-diacylglycerol <=> Cardiolipin + CMP (R02030, EC 2.7.8.41). Catalysed by cardiolipin synthase (CMP-forming): pgsA.
* Phosphatidylglycerol => Cardiolipin. 2 Phosphatidylglycerol <=> Cardiolipin + Glycerol (R07390, EC 2.7.8.-). Catalysed by cardiolipin synthase A/B: C2U31_04000, C2U31_26730, cls (C2U31_00880).
* Phosphatidylglycerol => Cardiolipin. Phosphatidylglycerol + Phosphatidylethanolamine <=> Cardiolipin + Ethanolamine (R11062, EC 2.7.8.-). Catalysed by cardiolipin synthase C: C2U31_29290.

The pathway described above: Glycerophospholipid metabolism - Achromobacter sp. AONIH1
KEGG pathway achr00564
Class: Metabolism > Lipid metabolism

## Modules complete in this genome
* Phosphatidylethanolamine (PE) biosynthesis, PA => PS => PE (M00093)
